SRR9205559.asm1 (Gibbons-Lab/2021_microbiome_course_data): Carbohydrate Metabolism
Organism: an organism or community that the file does not name
8 reactions and 5 genes.
The model file names no subsystems; reactions are grouped by the subsystem or pathway that their identifiers have in BiGG, VMH, KEGG or MetaCyc, so a group may be only a fragment of its pathway.

1. Acetate CoA ligase AMP-forming
   Acetate + ATP => Acetyl adenylate + Diphosphate  (cytosol)
   Genes: k141_85_407

2. Acetyl adenylate CoA ligase AMP-forming
   Acetyl adenylate + Coenzyme A <=> Acetyl-CoA + AMP  (cytosol)
   Genes: k141_85_407

3. Alpha-D-Glucose 1-epimerase
   D-Glucose <=> Beta-D-Glucose  (cytosol)

4. ATP D-glucose 6-phosphotransferase
   ATP + Beta-D-Glucose => ADP + Beta D glucose 6 phosphate + H+  (cytosol)
   Genes: k141_115_60

5. Gluconokinase
   ATP + D-Gluconate => 6-Phospho-D-gluconate + ADP + H+  (cytosol)
   Genes: k141_84_9

6. Aldose 1-epimerase, EC 5.1.3.3
   Alpha D-glucose <=> D-Glucose  (cytosol)
   Genes: k141_49_26

7. Hexokinase (D-glucose:ATP)
   ATP + D-Glucose => ADP + D-Glucose 6-phosphate + H+  (cytosol)
   Genes: k141_115_60

8. Ribokinase reversible
   ATP + D-Ribose => ADP + Alpha-D-Ribose 5-phosphate + H+  (cytosol)
   Genes: k141_7_109

Genes: k141_85_407, k141_115_60, k141_84_9, k141_49_26, k141_7_109